A KEGG organism pathway
Organism: Nomia melanderi (Alkali bee) (Eukaryotes > Animals > Insects > Hymenoptera)
The steps and any description are KEGG's general ones. This genome's genes are matched to them by orthology.

Reaction sequence 1
Step 1: Glycerone phosphate <=> D-Glyceraldehyde 3-phosphate. D-Glyceraldehyde 3-phosphate <=> Glycerone phosphate (R01015, EC 5.3.1.1). Catalysed by triosephosphate isomerase (TIM): Tpi (116424592).
Step 2: D-Glyceraldehyde 3-phosphate <=> 3-Phospho-D-glyceroyl phosphate. D-Glyceraldehyde 3-phosphate + Orthophosphate + NAD+ <=> 3-Phospho-D-glyceroyl phosphate + NADH + H+ (R01061, EC 1.2.1.12). Catalysed by glyceraldehyde 3-phosphate dehydrogenase (phosphorylating): 116426187, 116426320.
Step 3: 3-Phospho-D-glyceroyl phosphate <=> 3-Phospho-D-glycerate. ATP + 3-Phospho-D-glycerate <=> ADP + 3-Phospho-D-glyceroyl phosphate (R01512, EC 2.7.2.3). Catalysed by phosphoglycerate kinase: Pgk (116424656).
Step 4: 3-Phospho-D-glycerate <=> 2-Phospho-D-glycerate. 2-Phospho-D-glycerate <=> 3-Phospho-D-glycerate (R01518, EC 5.4.2.11). Catalysed by 2,3-bisphosphoglycerate-dependent phosphoglycerate mutase: Pglym78 (116431639).
Step 5: 2-Phospho-D-glycerate <=> Phosphoenolpyruvate. 2-Phospho-D-glycerate <=> Phosphoenolpyruvate + H2O (R00658, EC 4.2.1.11). Catalysed by enolase 1/2/3: 116424152, 116428585.
Step 6: Phosphoenolpyruvate => Pyruvate. ATP + Pyruvate <=> ADP + Phosphoenolpyruvate (R00200, EC 2.7.1.40). Catalysed by pyruvate kinase: 116427774, 116427775.

Reaction sequence 2
Step 1: D-Fructose 6-phosphate + D-Glyceraldehyde 3-phosphate <=> D-Erythrose 4-phosphate + D-Xylulose 5-phosphate (R01067, EC 2.2.1.1). Catalysed by transketolase: 116427155.
Step 2: D-Erythrose 4-phosphate + D-Fructose 6-phosphate <=> Sedoheptulose 7-phosphate + D-Glyceraldehyde 3-phosphate. Sedoheptulose 7-phosphate + D-Glyceraldehyde 3-phosphate <=> D-Erythrose 4-phosphate + D-Fructose 6-phosphate (R08575, EC 2.2.1.2). Catalysed by transaldolase: Taldo (116431738).
Step 3: Sedoheptulose 7-phosphate + D-Glyceraldehyde 3-phosphate <=> D-Ribose 5-phosphate + D-Xylulose 5-phosphate (R01641, EC 2.2.1.1). Catalysed by transketolase: 116427155.
Step 4: D-Xylulose 5-phosphate <=> D-Ribulose 5-phosphate. D-Ribulose 5-phosphate <=> D-Xylulose 5-phosphate (R01529, EC 5.1.3.1). Catalysed by ribulose-phosphate 3-epimerase: Rpe (116425474).
Step 5: D-Ribulose 5-phosphate <=> D-Ribose 5-phosphate. D-Ribose 5-phosphate <=> D-Ribulose 5-phosphate (R01056, EC 5.3.1.6). Catalysed by ribose 5-phosphate isomerase A: Rpi (116433493).

Reaction sequence 3
Step 1: Oxaloacetate + Acetyl-CoA => Citrate. Citrate + CoA <=> Acetyl-CoA + H2O + Oxaloacetate (R00351, EC 2.3.3.1). Catalysed by citrate synthase: kdn (116424753), 116429797.
Step 2: Citrate => Isocitrate. Citrate <=> cis-Aconitate + H2O (R01325, EC 4.2.1.3). Catalysed by aconitate hydratase: 116429233, 116431593. Then: Isocitrate <=> cis-Aconitate + H2O (R01900, EC 4.2.1.3). Catalysed by aconitate hydratase: 116429233, 116431593. Alternatively: Citrate <=> Isocitrate (R01324, EC 4.2.1.3). Catalysed by aconitate hydratase: 116429233, 116431593.
Step 3: Isocitrate => 2-Oxoglutarate. Isocitrate + NADP+ <=> Oxalosuccinate + NADPH + H+ (R01899, EC 1.1.1.42). Catalysed by isocitrate dehydrogenase: Idh (116428299). Then: Oxalosuccinate <=> 2-Oxoglutarate + CO2 (R00268, EC 1.1.1.42). Catalysed by isocitrate dehydrogenase: Idh. Alternatively: Isocitrate + NADP+ <=> 2-Oxoglutarate + CO2 + NADPH + H+ (R00267, EC 1.1.1.42). Catalysed by isocitrate dehydrogenase: Idh. Alternatively: Isocitrate + NAD+ <=> 2-Oxoglutarate + CO2 + NADH + H+ (R00709, EC 1.1.1.41). Catalysed by isocitrate dehydrogenase (NAD+): Idh3a (116428767), Idh3b (116429955).

Reaction sequence 4
Step 1: 3-Phospho-D-glycerate <=> 3-Phosphonooxypyruvate. 3-Phospho-D-glycerate + NAD+ <=> 3-Phosphonooxypyruvate + NADH + H+ (R01513, EC 1.1.1.95). Catalysed by D-3-phosphoglycerate dehydrogenase / 2-oxoglutarate reductase: 116425927.
Step 2: 3-Phosphonooxypyruvate <=> O-Phospho-L-serine. O-Phospho-L-serine + 2-Oxoglutarate <=> 3-Phosphonooxypyruvate + L-Glutamate (R04173, EC 2.6.1.52). Catalysed by phosphoserine aminotransferase: 116431256.
Step 3: O-Phospho-L-serine => L-Serine. O-Phospho-L-serine + H2O <=> L-Serine + Orthophosphate (R00582, EC 3.1.3.3). Catalysed by phosphoserine phosphatase: aay (116425016).

Reaction sequence 5
Step 1: L-Glutamate => L-Glutamyl 5-phosphate. ATP + L-Glutamate <=> ADP + L-Glutamyl 5-phosphate (R00239, EC 2.7.2.11). Catalysed by delta-1-pyrroline-5-carboxylate synthetase: P5CS (116429947).
Step 2: L-Glutamyl 5-phosphate => L-Glutamate 5-semialdehyde. L-Glutamate 5-semialdehyde + Orthophosphate + NADP+ <=> L-Glutamyl 5-phosphate + NADPH + H+ (R03313, EC 1.2.1.41). Catalysed by delta-1-pyrroline-5-carboxylate synthetase: P5CS.
Step 3: L-Glutamate 5-semialdehyde => (S)-1-Pyrroline-5-carboxylate. L-Glutamate 5-semialdehyde <=> (S)-1-Pyrroline-5-carboxylate + H2O (R03314). Non-enzymatic.
Step 4: (S)-1-Pyrroline-5-carboxylate => L-Proline. L-Proline + NADP+ <=> (S)-1-Pyrroline-5-carboxylate + NADPH + H+ (R01251, EC 1.5.1.2). Catalysed by pyrroline-5-carboxylate reductase: 116424696, P5cr (116427804).

Reaction sequence 6
Step 1: L-Serine + L-Homocysteine => L-Cystathionine. L-Serine + L-Homocysteine <=> L-Cystathionine + H2O (R01290, EC 4.2.1.22). Catalysed by cystathionine beta-synthase: Cbs (116432903).
Step 2: L-Cystathionine => L-Cysteine. L-Cystathionine + H2O <=> L-Cysteine + Ammonia + 2-Oxobutanoate (R01001, EC 4.4.1.1). Catalysed by cystathionine gamma-lyase: 116424809, 116424832.

Reaction sequence 7 (genes listed for only part of it)
Step 1: Ammonia => Carbamoyl phosphate. Reaction R00149. No gene is listed for this step.
Step 2: Carbamoyl phosphate + L-Ornithine => L-Citrulline. Reaction R01398. No gene is listed for this step.
Step 3: L-Citrulline + L-Aspartate => N-(L-Arginino)succinate. ATP + L-Citrulline + L-Aspartate <=> AMP + Diphosphate + N-(L-Arginino)succinate (R01954, EC 6.3.4.5). Catalysed by argininosuccinate synthase: Ass (116428869).
Step 4: N-(L-Arginino)succinate => L-Arginine + Fumarate. N-(L-Arginino)succinate <=> Fumarate + L-Arginine (R01086, EC 4.3.2.1). Catalysed by argininosuccinate lyase: Argl (116424220).
Step 5: L-Arginine => L-Ornithine + Urea. L-Arginine + H2O <=> L-Ornithine + Urea (R00551, EC 3.5.3.1). Catalysed by arginase: arg (116428426).

Further reactions
- 3-Methyl-2-oxobutanoic acid <=> L-Valine. L-Valine + 2-Oxoglutarate <=> 3-Methyl-2-oxobutanoic acid + L-Glutamate (R01214, EC 2.6.1.42). Catalysed by branched-chain amino acid aminotransferase: Bcat (116429736).
- (S)-3-Methyl-2-oxopentanoic acid <=> L-Isoleucine. L-Isoleucine + 2-Oxoglutarate <=> (S)-3-Methyl-2-oxopentanoic acid + L-Glutamate (R02199, EC 2.6.1.42). Catalysed by branched-chain amino acid aminotransferase: Bcat.
- L-Threonine => 2-Oxobutanoate. L-Threonine <=> 2-Oxobutanoate + Ammonia (R00996, EC 4.3.1.19). Catalysed by threonine dehydratase: 116423831.
- L-Methionine => S-Adenosyl-L-methionine. Orthophosphate + Diphosphate + S-Adenosyl-L-methionine <=> ATP + L-Methionine + H2O (R00177, EC 2.5.1.6). Catalysed by S-adenosylmethionine synthetase: Sam-S (116429268).
- N-Acetylornithine => L-Ornithine. N-Acetylornithine + H2O <=> Acetate + L-Ornithine (R00669, EC 3.5.1.14). Catalysed by aminoacylase: 116425841.
- D-Fructose 1,6-bisphosphate <=> D-Glyceraldehyde 3-phosphate. D-Fructose 1,6-bisphosphate <=> Glycerone phosphate + D-Glyceraldehyde 3-phosphate (R01068, EC 4.1.2.13). Catalysed by fructose-bisphosphate aldolase, class I: 116428066, Ald1 (116428145).
- Phenylpyruvate => L-Phenylalanine. L-Phenylalanine + 2-Oxoglutarate <=> Phenylpyruvate + L-Glutamate (R00694, EC 2.6.1.1). Catalysed by aspartate aminotransferase, cytoplasmic: Got1 (116431427); aspartate aminotransferase, mitochondrial: Got2 (116427737).
- 3-(4-Hydroxyphenyl)pyruvate => L-Tyrosine. L-Tyrosine + 2-Oxoglutarate <=> 3-(4-Hydroxyphenyl)pyruvate + L-Glutamate (R00734, EC 2.6.1.1). Catalysed by aspartate aminotransferase, cytoplasmic: Got1; aspartate aminotransferase, mitochondrial: Got2.
- D-Ribose 5-phosphate => 5-Phospho-alpha-D-ribose 1-diphosphate. ATP + D-Ribose 5-phosphate <=> AMP + 5-Phospho-alpha-D-ribose 1-diphosphate (R01049, EC 2.7.6.1). Catalysed by ribose-phosphate pyrophosphokinase: Prps (116433147).
- Pyruvate => Oxaloacetate. ATP + Pyruvate + HCO3- <=> ADP + Orthophosphate + Oxaloacetate (R00344, EC 6.4.1.1). Catalysed by pyruvate carboxylase: PCB (116428604).
- L-Aspartate <=> Oxaloacetate. L-Aspartate + 2-Oxoglutarate <=> Oxaloacetate + L-Glutamate (R00355, EC 2.6.1.1). Catalysed by aspartate aminotransferase, cytoplasmic: Got1; aspartate aminotransferase, mitochondrial: Got2.
- L-Aspartate => L-Asparagine. ATP + L-Aspartate + L-Glutamine + H2O <=> AMP + Diphosphate + L-Asparagine + L-Glutamate (R00578, EC 6.3.5.4). Catalysed by asparagine synthase (glutamine-hydrolysing): AsnS (116434002).
- L-Glutamate => L-Glutamine. ATP + L-Glutamate + Ammonia <=> ADP + Orthophosphate + L-Glutamine (R00253, EC 6.3.1.2). Catalysed by glutamine synthetase: Gs2 (116425517).
- L-Threonine <=> Glycine. L-Threonine <=> Glycine + Acetaldehyde (R00751, EC 4.1.2.48). Catalysed by threonine aldolase: 116424381.
- Glycine <=> L-Serine. 5,10-Methylenetetrahydrofolate + Glycine + H2O <=> Tetrahydrofolate + L-Serine (R00945, EC 2.1.2.1). Catalysed by glycine hydroxymethyltransferase: Shmt (116433233).
- L-Serine => Pyruvate. L-Serine <=> Pyruvate + Ammonia (R00220, EC 4.3.1.19). Catalysed by threonine dehydratase: 116423831.
- 2-Oxoglutarate <=> L-Glutamate. L-Alanine + 2-Oxoglutarate <=> Pyruvate + L-Glutamate (R00258, EC 2.6.1.2). Catalysed by alanine transaminase: 116425870.
- (S)-1-Pyrroline-5-carboxylate => L-Proline. L-Proline + NAD+ <=> (S)-1-Pyrroline-5-carboxylate + NADH + H+ (R01248, EC 1.5.1.2). Catalysed by pyrroline-5-carboxylate reductase: 116424696, P5cr.
- L-Phenylalanine => L-Tyrosine. Tetrahydrobiopterin + L-Phenylalanine + Oxygen <=> Dihydrobiopterin + L-Tyrosine + H2O (R01795, EC 1.14.16.1). Catalysed by phenylalanine-4-hydroxylase: Hn (116428925).
- L-Leucine <=> 4-Methyl-2-oxopentanoate. L-Leucine + 2-Oxoglutarate <=> 4-Methyl-2-oxopentanoate + L-Glutamate (R01090, EC 2.6.1.42). Catalysed by branched-chain amino acid aminotransferase: Bcat.

Other genes on the map
- 116432027: putative glutamate synthase [NADPH] isoform X1 [K00264; EC 1.4.1.14]

Name of this pathway: Biosynthesis of amino acids - Nomia melanderi (Alkali bee)
KEGG pathway nmea01230
Class: Pathway map

This map presents a modular architecture of the biosynthesis pathways of twenty amino acids, which may be viewed as consisting of the core part and its extensions. The core part is the KEGG module for conversion of three-carbon compounds from glyceraldehyde-3P to pyruvate, together with the pathways around serine and glycine. This KEGG module is the most conserved one in the KEGG MODULE database and is found in almost all the completely sequenced genomes. The extensions are the pathways containing the reaction modules RM001, RM033, RM032, and RM002 for biosynthesis of branched-chain amino acids (left) and basic amino acids (bottom), and the pathways for biosynthesis of histidine and aromatic amino acids (top right). It is interesting to note that the so-called essential amino acids that cannot be synthesized in human and other organisms generally appear in these extensions. Furthermore, the bottom extension of basic amino acids appears to be most divergent containing multiple pathways for lysine biosynthesis and multiple gene sets for arginine biosynthesis.

Modules complete in this genome
- Serine biosynthesis, glycerate-3P => serine (M00020)
- Cysteine biosynthesis, homocysteine + serine => cysteine (M00338)
- Citrate cycle, first carbon oxidation, oxaloacetate => 2-oxoglutarate (M00010)
- Glycolysis, core module involving three-carbon compounds (M00002)
- PRPP biosynthesis, ribose-5P => PRPP (M00005)
- Pentose phosphate pathway, non-oxidative phase, fructose-6P => ribose-5P (M00007)
- Proline biosynthesis, glutamate => proline (M00015)
